bin_145 (David-Lee86/min-com-choc): stearate biosynthesis IV
Organism: an organism or community that the file does not name
6 reactions and 7 genes.

- a palmitoyl-[acp] + a malonyl-[acp] + H+ → a 3-oxooctadecanoyl-[acp] + CO2 + a soluble [acyl-carrier protein] in the cytosol. 3-oxo-stearoyl-[acyl-carrier protein] synthase, encoded by (bin_145_contig18_42422_43375_-) or (bin_145_contig18_39013_40254_-) or (bin_145_contig11_18768_19988_+).
- a 3-oxooctadecanoyl-[acp] + NADPH + H+ → a (3R)-3-hydroxyoctadecanoyl-[acp] + NADP+ in the cytosol. 3-oxo-stearoyl-[acyl-carrier protein] reductase, encoded by bin_145_contig18_40727_41461_-.
- a (3R)-3-hydroxyoctadecanoyl-[acp] → a (2E)-octadec-2-enoyl-[acp] + H2O in the cytosol. 3-hydroxystearoyl-[acyl-carrier protein] dehydratase, encoded by bin_145_contig4_14050_14505_+.
- a (2E)-octadec-2-enoyl-[acp] + NADPH + H+ → a stearoyl-[acp] + NADP+ in the cytosol. Enoyl-[acyl-carrier-protein] reductase [NADH], no gene assigned.
- a stearoyl-[acp] + H2O → stearate + a soluble [acyl-carrier protein] + H+ in the cytosol. fatty-acyl-ACP hydrolase, no gene assigned.
- stearate + CoA + ATP → stearoyl-CoA + AMP + diphosphate in the cytosol. fatty-acid--CoA ligase (octadecanoate), encoded by (bin_145_contig12_49890_50288_+) or (bin_145_contig12_50221_50754_+).